Valine, leucine and isoleucine biosynthesis in Bacteroidales bacterium UBA2716
Subsystem of 1950450.0 (lanl/friendlyNets), a genome-scale metabolic model of Bacteroidales bacterium UBA2716. It holds 11 reactions and 18 genes.
The model file names no subsystems; reactions are grouped by the subsystem or pathway that their identifiers have in BiGG, VMH, KEGG or MetaCyc, so a group may be only a fragment of its pathway.

reaction | equation | compartment | EC | gene rule | PMID
acetyl-CoA:3-methyl-2-oxobutanoate C-acetyltransferase (thioester-hydrolysing, carboxymethyl-forming) | H2O + Acetyl-CoA + 3-Methyl-2-oxobutanoate → 2-Isopropylmalate + CoA + H+ | cytosol | 2.3.3.13, 4.1.3.12 | MDA3821383.1 | -
2-Isopropylmalate hydro-lyase | 2-Isopropylmalate ⇌ H2O + 2-Isopropylmaleate | cytosol | 4.2.1.33 | ((MDA3822714.1 or MDA3823048.1) and (MDA3823047.1 or MDA3822713.1 or MDA3824228.1 or MDA3824230.1)) or MDA3823047.1 or MDA3822713.1 or MDA3824228.1 or MDA3824230.1 or MDA3822714.1 or MDA3823048.1 | -
3-Isopropylmalate hydro-lyase | 3-Isopropylmalate ⇌ 2-Isopropylmaleate + H2O | cytosol | 4.2.1.33 | ((MDA3822714.1 or MDA3823048.1) and (MDA3823047.1 or MDA3822713.1 or MDA3824228.1 or MDA3824230.1)) or MDA3823047.1 or MDA3822713.1 or MDA3824228.1 or MDA3824230.1 or MDA3822714.1 or MDA3823048.1 | -
(R)-2,3-Dihydroxy-3-methylpentanoate:NADP+ oxidoreductase (isomerizing) | 2,3-Dihydroxy-3-methylvalerate + NADP ⇌ (R)-3-Hydroxy-3-methyl-2-oxopentanoate + NADPH + H+ | cytosol | 1.1.1.86 | MDA3824013.1 | -
3-Isopropylmalate:NAD+ oxidoreductase | NAD + 3-Isopropylmalate ⇌ 2-isopropyl-3-oxosuccinate + NADH + H+ | cytosol | 1.1.1.85 | MDA3822196.1 or MDA3822716.1 or MDA3821971.1 | -
2-Oxo-4-methyl-3-carboxypentanoate decarboxylation | H+ + 2-isopropyl-3-oxosuccinate → CO2 + 4MOP | cytosol | - | - | -
(R)-2,3-Dihydroxy-3-methylpentanoate hydro-lyase | 2,3-Dihydroxy-3-methylvalerate → H2O + 3MOP | cytosol | 4.2.1.9 | MDA3821355.1 or MDA3821848.1 | -
(2R,3S)-3-methylmalate:NAD+ oxidoreductase | NADH + CO2 + 2-Oxobutyrate ⇌ D-erythro-3-Methylmalate + NAD | cytosol | 1.1.1.85 | MDA3822196.1 or MDA3822716.1 or MDA3821971.1 | -
(R)-2,3-Dihydroxy-3-methylbutanoate:NADP+ oxidoreductase (isomerizing) | NADP + 2,3-Dihydroxy-isovalerate ⇌ 2-Oxo-3-hydroxyisovalerate + NADPH + H+ | cytosol | 1.1.1.86 | MDA3824013.1 | -
rxn05109 | H2O + Pyruvate + Acetyl-CoA → D-Citramalate + CoA + H+ | cytosol | 2.3.1.182 | MDA3822715.1 | -
pyruvate:2-oxobutanoate acetaldehydetransferase (decarboxylating) | Pyruvate + H+ + 2-Oxobutyrate → 2-Aceto-2-hydroxybutanoate + CO2 | cytosol | 2.2.1.6 | MDA3824012.1 or MDA3821356.1 or MDA3821849.1 or MDA3824011.1 | -